Starch and sucrose metabolism - Pseudomonas sp. AN-1
KEGG pathway psao00500
Organism: Pseudomonas sp. AN-1 (Prokaryotes > Bacteria > other Gammaproteobacteria > Pseudomonas)
Genes are placed on KEGG's reference pathway by orthology. The organism may not use every step.
Only part of this genome's gene assignments is listed here.
Class: Metabolism > Carbohydrate metabolism

Reactions
  D-Glucose 1-phosphate => UDP-glucose. UTP + D-Glucose 1-phosphate <=> Diphosphate + UDP-glucose (R00289, EC 2.7.7.9). Catalysed by UTP--glucose-1-phosphate uridylyltransferase: galU (SK095_04100), galU (SK095_08525).
  D-Glucose 1-phosphate <=> D-Glucose 6-phosphate (R08639, EC 5.4.2.2). Catalysed by phosphomannomutase / phosphoglucomutase: SK095_15640.
  D-Glucose => D-Glucose 6-phosphate. ATP + D-Glucose <=> ADP + D-Glucose 6-phosphate (R00299, EC 2.7.1.2). Catalysed by glucokinase: SK095_10825.
  D-Glucose 6-phosphate <=> D-Fructose 6-phosphate (R00771, EC 5.3.1.9). Catalysed by glucose-6-phosphate isomerase: pgi (SK095_12465).
  UDP-glucose => Cellulose. UDP-glucose + Cellulose <=> UDP + Cellulose (R02889, EC 2.4.1.12). Catalysed by cellulose synthase (UDP-forming): bcsA (SK095_17660).
  1,3-beta-D-Glucan => D-Glucose. 1,3-beta-D-Glucan + H2O <=> D-Glucose + 1,3-beta-D-Glucan (R00308, EC 3.2.1.58). Catalysed by glucan 1,3-beta-glucosidase: SK095_10835.
